One subsystem of SRR9275152.asm1 (Gibbons-Lab/2021_microbiome_course_data), a genome-scale metabolic model of an organism or community that the file does not name: 7 reactions and 7 genes.
The model file names no subsystems; reactions are grouped by the subsystem or pathway that their identifiers have in BiGG, VMH, KEGG or MetaCyc, so a group may be only a fragment of its pathway.

- Decanoyl CoA + Nicotinamide adenine dinucleotide <=> Trans-Dec-2-enoyl-CoA + H+ + Nicotinamide adenine dinucleotide - reduced in the cytosol. Acyl CoA dehydrogenase  decanoyl CoA (EC 1.3.99.3), encoded by k141_41_14.
- Dodecanoyl CoA n C120CoA + Nicotinamide adenine dinucleotide <=> H+ + Nicotinamide adenine dinucleotide - reduced + Trans Dodec 2 enoyl CoA in the cytosol. Acyl CoA dehydrogenase  dodecanoyl CoA, encoded by k141_41_14.
- (S)-3-Hydroxydodecanoyl-CoA <=> H2O + Trans Dodec 2 enoyl CoA in the cytosol. 3 hydroxyacyl CoA dehydratase  3 hydroxydodecanoyl CoA (EC 4.2.1.17, 4.2.1.74), encoded by k141_26_21.
- Nicotinamide adenine dinucleotide + Palmitoyl-CoA (n-C16:0CoA) <=> H+ + Trans-Hexadec-2-enoyl-CoA + Nicotinamide adenine dinucleotide - reduced in the cytosol. Acyl-CoA dehydrogenase (hexadecanoyl-CoA), encoded by k141_41_14.
- S 3 Hydroxybutyryl CoA <=> Crotonoyl-CoA + H2O in the cytosol. 3 hydroxyacyl CoA dehydratase  3 hydroxybutanoyl CoA (EC 4.2.1.150, 4.2.1.17, 4.2.1.55), encoded by k141_26_21.
- 3-Hydroxy-2-methylpropanoate + Nicotinamide adenine dinucleotide => H+ + S Methylmalonate semialdehyde + Nicotinamide adenine dinucleotide - reduced in the cytosol. 3 hydroxyacyl CoA dehydrogenase, no gene assigned.
- Acetyl-CoA + 17 H+ + 6 Malonyl CoA + 12 Nicotinamide adenine dinucleotide phosphate - reduced => 6 CO2 + 7 Coenzyme A + 5 H2O + 12 Nicotinamide adenine dinucleotide phosphate + Tetradecanoate (n-C14:0) in the cytosol. B-ketoacyl synthetase (n-C14:0) (EC 2.3.1.41), encoded by (k141_111_84 and k141_150_53 and k141_30_2 and k141_5_151) or (k141_111_84 and k141_150_53 and k141_30_2 and k141_5_151 and k141_75_8).

Genes: k141_41_14, k141_26_21, k141_111_84, k141_150_53, k141_30_2, k141_5_151, k141_75_8

Subsystem: Lipids